Nicotinate and nicotinamide metabolism in Rickettsia prowazekii str. Madrid E
Subsystem of Rickettsia prowazekii str. Madrid E (ModelSEED/ProjectNotebooks), a genome-scale metabolic model of Rickettsia prowazekii str. Madrid E. It holds 3 reactions and 5 genes.
The model file names no subsystems; reactions are grouped by the subsystem or pathway that their identifiers have in BiGG, VMH, KEGG or MetaCyc, so a group may be only a fragment of its pathway.

1. ATP:nicotinamide-nucleotide adenylyltransferase, EC 2.7.7.1, 2.7.7.18
   Nicotinamide ribonucleotide + ATP <=> NAD + PPi  (cytosol)
   Genes: GAP

2. ATP:NAD+ 2'-phosphotransferase, EC 2.7.1.23
   NAD + ATP <=> NADP + ADP  (cytosol)
   Genes: peg_425

3. NADPH:NAD+ oxidoreductase (B-specific), EC 1.6.1.1, 1.6.1.2, 1.6.1.3
   NADPH + NAD <=> NADH + NADP  (cytosol)
   Genes: peg_815 or peg_72 or peg_814